One subsystem of 211880.31 (emmamglass/PATHGENN), a genome-scale metabolic model of Leptospira interrogans serovar Canicola: 7 reactions and 7 genes.
The model file names no subsystems; reactions are grouped by the subsystem or pathway that their identifiers have in BiGG, VMH, KEGG or MetaCyc, so a group may be only a fragment of its pathway.
The model names genes by KEGG entries, such as baj:BCTU_367. These are probably homologs, not this organism's own genes.

1. Pimelyl-[Acyl-Carrier Protein] Methyl Ester Hydrolase, EC 3.1.1.85
   O-[S-(6-methoxycarbonylhexanoyl)pantetheine-4'-phosphoryl]-L-serine(1-) residue + H2O <=> 7-Hydroxy-7-oxoheptanoyl-[acyl-carrier protein] + Methanol  (cytosol)
   Genes: baj:BCTU_367 or nst:Nstercoris_00483

2. 6-Carboxyhexanoyl-Coa:L-Alanine C-Carboxyhexanoyltransferase (Decarboxylating), EC 2.3.1.47
   Pimeloyl-CoA + L-Alanine + H+ <=> 8-Amino-7-oxononanoate + CoA + CO2  (cytosol)
   Genes: lil:LA_2140

3. 7,8-diaminonanoate transaminase, EC 2.6.1.62
   S-Adenosyl-L-methionine + 8-Amino-7-oxononanoate <=> S-Adenosyl-4-methylthio-2-oxobutanoate + 7-8-Diaminononanoate  (cytosol)
   Genes: lil:LA_2142

4. 7,8-Diaminononanoate:carbon-dioxide cyclo-ligase, EC 6.3.3.3
   ATP + CO2 + 7-8-Diaminononanoate => ADP + Phosphate + 3 H+ + Dethiobiotin  (cytosol)
   Genes: lil:LA_2141

5. Biotin:CoA ligase (AMP-forming), EC 6.2.1.11, 6.3.4.10, 6.3.4.11
   BIOT + ATP => Biotinyl-5-AMP + PPi  (cytosol)
   Genes: lil:LA_0832

6. Biotinyl-5'-AMP:apo-[carboxylase] ligase (AMP-forming), EC 6.3.4.10, 6.3.4.11, 6.3.4.15
   Apo-[carboxylase] + Biotinyl-5-AMP <=> Holo-[carboxylase] + AMP + 2 H+  (cytosol)
   Genes: lil:LA_0832

7. S-Adenosyl-L-Methionine:Malonyl-Coa O-Methyltransferase, EC 2.1.1.197
   S-Adenosyl-L-methionine + Malonyl-CoA <=> Malonyl-CoA methyl ester + S-Adenosyl-homocysteine  (cytosol)
   Genes: hja:BST95_02245

Subsystem: Biotin metabolism